Geraniol degradation in Beijerinckia indica subsp. indica (strain ATCC 9039 / DSM 1715 / NCIB 8712)
Subsystem of Path2Models BMID000000140532, a genome-scale metabolic model of Beijerinckia indica subsp. indica (strain ATCC 9039 / DSM 1715 / NCIB 8712). It holds 3 reactions and 2 genes.
The model assigns no subsystems; reactions are grouped by the KEGG pathway of their KEGG reaction, so a group may be only a fragment of its pathway. Arrows are two-way because the pipeline did not curate directions.

reaction | equation | compartment | EC | gene rule | PMID
3-methylcrotonyl-CoA:acetyl-CoA C-acyltransferase | CoA + 5-methyl-3-oxo-4-hexenoyl-CoA <=> acetyl-CoA(4-) + 3-methylbut-2-enoyl-CoA | intracellular | 2.3.1.16 | Bind_1756 | -
7-methyl-3-oxo-6-octenoyl-CoA:acetyl-CoA C-acyltransferase | CoA + 7-methyl-3-oxooct-6-enoyl-CoA OK <=> acetyl-CoA(4-) + 5-methylhex-4-enoyl-CoA | intracellular | 2.3.1.-, 2.3.1.16 | Bind_1756 | -
3-hydroxy-5-methylhex-4-enoyl-CoA hydro-lyase | H2O + (2E)-5-methylhexa-2,4-dienoyl-CoA <=> 3-hydroxy-5-methylhex-4-enoyl-CoA | intracellular | 4.2.1.-, 4.2.1.17 | Bind_0616 | -

Genes: Bind_1756, Bind_0616